A KEGG organism pathway
Organism: Clostridium acetobutylicum DSM 1731 (Prokaryotes > Bacteria > Clostridia > Clostridium) (part 2 of 2)
Derived from the reference map by orthology, which does not show that the pathway is active here.

Further reactions
  L-Glutamate + L-Cysteine => gamma-L-Glutamyl-L-cysteine. ATP + L-Glutamate + L-Cysteine <=> ADP + Orthophosphate + gamma-L-Glutamyl-L-cysteine (R00894, EC 6.3.2.2). Catalysed by glutamate---cysteine ligase: gshA (SMB_G1564).
  trans,trans-Farnesyl diphosphate <=> di-trans,poly-cis-Undecaprenyl diphosphate. trans,trans-Farnesyl diphosphate + 8 Isopentenyl diphosphate <=> di-trans,poly-cis-Undecaprenyl diphosphate + 8 Diphosphate (R06447, EC 2.5.1.31). Catalysed by undecaprenyl diphosphate synthase: SMB_G1457, SMB_G1816.
  Acyl-carrier protein + Malonyl-CoA <=> Malonyl-[acyl-carrier protein]. Malonyl-CoA + Acyl-carrier protein <=> CoA + Malonyl-[acyl-carrier protein] (R01626, EC 2.3.1.39). Catalysed by [acyl-carrier-protein] S-malonyltransferase: fabD (SMB_G3616).
  Acetyl-CoA <=> Malonyl-CoA. ATP + Acetyl-CoA + HCO3- <=> ADP + Orthophosphate + Malonyl-CoA (R00742, EC 6.4.1.2). Catalysed by acetyl-CoA carboxylase, biotin carboxylase subunit: accC (SMB_G3611); acetyl-CoA carboxylase carboxyl transferase subunit alpha: accA (SMB_G3609); acetyl-CoA carboxylase carboxyl transferase subunit beta: accD (SMB_G3610); acetyl-CoA carboxylase biotin carboxyl carrier protein: SMB_G2323, accB (SMB_G3613).
  cis-beta-D-Glucosyl-2-hydroxycinnamate <=> cis-2-Hydroxycinnamate. cis-beta-D-Glucosyl-2-hydroxycinnamate + H2O <=> cis-2-Hydroxycinnamate + D-Glucose (R04998, EC 3.2.1.21). Catalysed by beta-glucosidase: SMB_G1093.
  Malonyl-CoA <=> Dodecanoyl-[acyl-carrier protein]. Malonyl-CoA + Acetyl-CoA <=> Dodecanoyl-[acyl-carrier protein] (R11671). Catalysed by 3-oxoacyl-[acyl-carrier protein] reductase: fabG (SMB_G2661), SMB_G3500, fabG (SMB_G3615); [acyl-carrier-protein] S-malonyltransferase: fabD.
  L-Aspartate <=> Oxaloacetate. L-Aspartate + 2-Oxoglutarate <=> Oxaloacetate + L-Glutamate (R00355, EC 2.6.1.1). Catalysed by aspartate aminotransferase: yfbQ, aspB; aspartate aminotransferase: yhdR.
  Glycerone phosphate <=> sn-Glycerol 1-phosphate. sn-Glycerol 1-phosphate + NAD+ <=> Glycerone phosphate + NADH + H+ (R05679, EC 1.1.1.261). Catalysed by glycerol-1-phosphate dehydrogenase [NAD(P)+]: SMB_G1651.
  Glycerone phosphate <=> sn-Glycerol 1-phosphate. sn-Glycerol 1-phosphate + NADP+ <=> Glycerone phosphate + NADPH + H+ (R05680, EC 1.1.1.261). Catalysed by glycerol-1-phosphate dehydrogenase [NAD(P)+]: SMB_G1651.
  Pyruvate <=> Phosphoenolpyruvate. ATP + Pyruvate + H2O <=> AMP + Phosphoenolpyruvate + Orthophosphate (R00199, EC 2.7.9.2). Catalysed by pyruvate, water dikinase: yvkC (SMB_G0813).
  Pyruvate <=> Phosphoenolpyruvate. ATP + Pyruvate <=> ADP + Phosphoenolpyruvate (R00200, EC 2.7.1.40). Catalysed by pyruvate kinase: pykA (SMB_G0528), pyk (SMB_G1054).
  Pyruvate <=> Acetyl-CoA. 2 Reduced ferredoxin + Acetyl-CoA + CO2 + 2 H+ <=> 2 Oxidized ferredoxin + Pyruvate + CoA (R01196, EC 1.2.7.1, 1.2.7.11). Catalysed by 2-oxoglutarate/2-oxoacid ferredoxin oxidoreductase subunit alpha: korA (SMB_G2494); 2-oxoglutarate/2-oxoacid ferredoxin oxidoreductase subunit beta: SMB_G2493; pyruvate-ferredoxin/flavodoxin oxidoreductase: nifJ (SMB_G2262), nifJ (SMB_G2534).
  L-Tyrosine <=> 3-(4-Hydroxyphenyl)pyruvate. L-Tyrosine + 2-Oxoglutarate <=> 3-(4-Hydroxyphenyl)pyruvate + L-Glutamate (R00734, EC 2.6.1.1, 2.6.1.9). Catalysed by aspartate aminotransferase: yfbQ, aspB; histidinol-phosphate aminotransferase: hisC; aspartate aminotransferase: yhdR.
  Dimethylallyl diphosphate <=> tRNA containing 6-isopentenyladenosine. Dimethylallyl diphosphate + tRNA adenine <=> Diphosphate + tRNA containing 6-isopentenyladenosine (R01122, EC 2.5.1.75). Catalysed by tRNA dimethylallyltransferase: miaA (SMB_G1860).
  Dimethylallyl diphosphate <=> 1-Hydroxy-2-methyl-2-butenyl 4-diphosphate. Dimethylallyl diphosphate + 2 Oxidized ferredoxin + H2O <=> 1-Hydroxy-2-methyl-2-butenyl 4-diphosphate + 2 Reduced ferredoxin + 2 H+ (R08210, EC 1.17.7.4). Catalysed by 4-hydroxy-3-methylbut-2-en-1-yl diphosphate reductase: ispH.
  Menaquinone <=> Menaquinol. Menaquinone + H+ + NADH <=> Menaquinol + NAD+ (R02964, EC 1.6.5.2). Catalysed by NAD(P)H dehydrogenase (quinone): ycaK (SMB_G0018).
  Phylloquinol <=> Phylloquinone. Phylloquinone + NADH + H+ <=> Phylloquinol + NAD+ (R03816, EC 1.6.5.2). Catalysed by NAD(P)H dehydrogenase (quinone): ycaK.
  (S)-2-Acetolactate <=> (R)-Acetoin. (S)-2-Acetolactate <=> (R)-Acetoin + CO2 (R02948, EC 4.1.1.5). Catalysed by acetolactate decarboxylase: SMB_G3003.
  2-Oxoglutarate <=> Succinyl-CoA. 2 Reduced ferredoxin + Succinyl-CoA + CO2 + 2 H+ <=> 2 Oxidized ferredoxin + 2-Oxoglutarate + CoA (R01197, EC 1.2.7.11, 1.2.7.3). Catalysed by 2-oxoglutarate/2-oxoacid ferredoxin oxidoreductase subunit alpha: korA; 2-oxoglutarate/2-oxoacid ferredoxin oxidoreductase subunit beta: SMB_G2493.
  L-Glutamate <=> 2-Oxoglutarate. 2 L-Glutamate + NADP+ <=> L-Glutamine + 2-Oxoglutarate + NADPH + H+ (R00114, EC 1.4.1.13). Catalysed by glutamate synthase (NADPH) large chain: gltB (SMB_G1698); glutamate synthase (NADPH) small chain: SMB_G0780, SMB_G1699.
  L-Glutamate <=> L-Glutamyl 5-phosphate. ATP + L-Glutamate <=> ADP + L-Glutamyl 5-phosphate (R00239, EC 2.7.2.11). Catalysed by glutamate 5-kinase: proB (SMB_G3289).
  L-Glutamate <=> N-Acetyl-L-glutamate. Acetyl-CoA + L-Glutamate <=> CoA + N-Acetyl-L-glutamate (R00259, EC 2.3.1.1). Catalysed by glutamate N-acetyltransferase / amino-acid N-acetyltransferase: argJ (SMB_G2426), argJ2 (SMB_G3056).
  N-Acetyl-L-glutamate <=> N-Acetyl-L-glutamate 5-phosphate. ATP + N-Acetyl-L-glutamate <=> ADP + N-Acetyl-L-glutamate 5-phosphate (R02649, EC 2.7.2.8). Catalysed by acetylglutamate kinase: argB (SMB_G2424).
  3-Phospho-D-glycerate <=> 3-Phospho-D-glyceroyl phosphate. ATP + 3-Phospho-D-glycerate <=> ADP + 3-Phospho-D-glyceroyl phosphate (R01512, EC 2.7.2.3). Catalysed by phosphoglycerate kinase: pgk (SMB_G0724).
  3-Phospho-D-glycerate <=> 3-Phosphonooxypyruvate. 3-Phospho-D-glycerate + NAD+ <=> 3-Phosphonooxypyruvate + NADH + H+ (R01513, EC 1.1.1.95). Catalysed by D-3-phosphoglycerate dehydrogenase / 2-oxoglutarate reductase: serA (SMB_G0015).
  L-Serine <=> Pyruvate. L-Serine <=> Pyruvate + Ammonia (R00220, EC 4.3.1.17). Catalysed by L-serine dehydratase: sdhB (SMB_G0687), SMB_G0688.
  L-Cystathionine <=> L-Homocysteine. L-Cystathionine + H2O <=> L-Homocysteine + Ammonia + Pyruvate (R01286, EC 4.4.1.13). Catalysed by cysteine-S-conjugate beta-lyase: metC (SMB_G0399), mccB (SMB_G0947); cysteine-S-conjugate beta-lyase: patB (SMB_G3006).
  L-Homocysteine <=> L-Methionine. 5-Methyltetrahydrofolate + L-Homocysteine <=> Tetrahydrofolate + L-Methionine (R00946, EC 2.1.1.13). Catalysed by 5-methyltetrahydrofolate--homocysteine methyltransferase: metH (SMB_G0592); methionine synthase / methylenetetrahydrofolate reductase (NADH): SMB_G0297.
  2-(2'-Methylthio)ethylmalic acid <=> 3-(2'-Methylthio)ethylmalic acid (R08620, EC 4.2.1.170). Catalysed by 3-isopropylmalate/(R)-2-methylmalate dehydratase large subunit: leuC.
  2-Oxo-5-methylthiopentanoic acid <=> Homomethionine. 2-Oxo-5-methylthiopentanoic acid + L-Amino acid <=> Homomethionine + 2-Oxo acid (R08622, EC 2.6.1.-). Catalysed by branched-chain amino acid aminotransferase: ilvE, SMB_G2259.
  L-Homocysteine <=> L-Methionine. S-Methyl-L-methionine + L-Homocysteine <=> 2 L-Methionine (R11063, EC 2.1.1.10). Catalysed by homocysteine S-methyltransferase: ybgG (SMB_G3385).
  D-Glycerate <=> 2-Phospho-D-glycerate. D-Glycerate + ATP <=> 2-Phospho-D-glycerate + ADP (R08572, EC 2.7.1.165). Catalysed by glycerate 2-kinase: SMB_G2870.
  2-Phospho-D-glycerate <=> Phosphoenolpyruvate. 2-Phospho-D-glycerate <=> Phosphoenolpyruvate + H2O (R00658, EC 4.2.1.11). Catalysed by enolase 1/2/3: eno (SMB_G0727).
  2-Phospho-D-glycerate <=> 3-Phospho-D-glycerate (R01518, EC 5.4.2.11, 5.4.2.12). Catalysed by 2,3-bisphosphoglycerate-dependent phosphoglycerate mutase: gpmA (SMB_G2776); 2,3-bisphosphoglycerate-independent phosphoglycerate mutase: gpmI (SMB_G0726).
  Ammonia <=> L-Glutamine. L-Glutamine + H2O <=> L-Glutamate + Ammonia (R00256, EC 6.3.5.5). Catalysed by carbamoyl-phosphate synthase large subunit: SMB_G2222, carB; carbamoyl-phosphate synthase small subunit: carA.
  L-Proline <=> (S)-1-Pyrroline-5-carboxylate. L-Proline + NAD+ <=> (S)-1-Pyrroline-5-carboxylate + NADH + H+ (R01248, EC 1.5.1.2). Catalysed by pyrroline-5-carboxylate reductase: proC (SMB_G3288).
  L-Proline <=> (S)-1-Pyrroline-5-carboxylate. L-Proline + NADP+ <=> (S)-1-Pyrroline-5-carboxylate + NADPH + H+ (R01251, EC 1.5.1.2). Catalysed by pyrroline-5-carboxylate reductase: proC.
  ATP + Glycerol <=> ADP + sn-Glycerol 3-phosphate (R00847, EC 2.7.1.30). Catalysed by glycerol kinase: glpK (SMB_G1344).
  Links Triacylglycerol and 1,2-Diacyl-sn-glycerol. Triacylglycerol + H2O <=> 1,2-Diacyl-sn-glycerol + Fatty acid (R02250, EC 3.1.1.3). Catalysed by triacylglycerol lipase: SMB_G1046.
  CDP-diacylglycerol <=> Phosphatidylserine. CDP-diacylglycerol + L-Serine <=> CMP + Phosphatidylserine (R01800, EC 2.7.8.8). Catalysed by CDP-diacylglycerol---serine O-phosphatidyltransferase: pssA (SMB_G0690), SMB_G0814.
  Phosphatidylserine <=> Phosphatidylethanolamine. Phosphatidylserine <=> Phosphatidylethanolamine + CO2 (R02055, EC 4.1.1.65). Catalysed by phosphatidylserine decarboxylase: psd1 (SMB_G0031), psd (SMB_G0815).
  Phosphatidate <=> CDP-diacylglycerol. CTP + Phosphatidate <=> Diphosphate + CDP-diacylglycerol (R01799, EC 2.7.7.41). Catalysed by phosphatidate cytidylyltransferase: cdsA (SMB_G1817).
  Phosphatidate <=> 1-Acyl-sn-glycerol 3-phosphate. Phosphatidate + CoA <=> 1-Acyl-sn-glycerol 3-phosphate + Acyl-CoA (R02241, EC 2.3.1.51). Catalysed by 1-acyl-sn-glycerol-3-phosphate acyltransferase: SMB_G0702, plsC (SMB_G0982).
  Phosphatidylcholine <=> 1,2-Diacyl-sn-glycerol. Phosphatidylcholine + H2O <=> 1,2-Diacyl-sn-glycerol + Choline phosphate (R01312, EC 3.1.4.3). Catalysed by phospholipase C: SMB_G1037, phlc (SMB_P146).
  1,2-Diacyl-sn-glycerol <=> Phosphatidate. ATP + 1,2-Diacyl-sn-glycerol <=> ADP + Phosphatidate (R02240, EC 2.7.1.107). Catalysed by diacylglycerol kinase (ATP): dgkA_pgpB (SMB_G1315).
  Phosphatidylethanolamine <=> 1,2-Diacyl-sn-glycerol. Phosphatidylethanolamine + H2O <=> 1,2-Diacyl-sn-glycerol + Ethanolamine phosphate (R02052, EC 3.1.4.3). Catalysed by phospholipase C: SMB_G1037, phlc.
  ADP <=> ATP. ATP + NDP <=> ADP + Nucleoside triphosphate (R00331, EC 2.7.4.6). Catalysed by nucleoside-diphosphate kinase: SMB_G1014.
  L-Glutamate 5-semialdehyde <=> L-Glutamyl 5-phosphate. L-Glutamate 5-semialdehyde + Orthophosphate + NADP+ <=> L-Glutamyl 5-phosphate + NADPH + H+ (R03313, EC 1.2.1.41). Catalysed by glutamate-5-semialdehyde dehydrogenase: proA (SMB_G3290).
  N-Acetyl-L-glutamate 5-semialdehyde <=> N-Acetyl-L-glutamate 5-phosphate. N-Acetyl-L-glutamate 5-semialdehyde + Orthophosphate + NADP+ <=> N-Acetyl-L-glutamate 5-phosphate + NADPH + H+ (R03443, EC 1.2.1.38). Catalysed by N-acetyl-gamma-glutamyl-phosphate reductase: argC (SMB_G2425).
  S-Adenosylmethioninamine + Putrescine <=> Spermidine. S-Adenosylmethioninamine + Putrescine <=> 5'-Methylthioadenosine + Spermidine (R01920, EC 2.5.1.16). Catalysed by spermidine synthase: SMB_G2637.
  sn-Glycerol 3-phosphate <=> Glycerone phosphate. sn-Glycerol 3-phosphate + NAD+ <=> Glycerone phosphate + NADH + H+ (R00842, EC 1.1.1.94). Catalysed by glycerol-3-phosphate dehydrogenase (NAD(P)+): gpsA (SMB_G1737).
  sn-Glycerol 3-phosphate <=> Glycerone phosphate. sn-Glycerol 3-phosphate + NADP+ <=> Glycerone phosphate + NADPH + H+ (R00844, EC 1.1.1.94). Catalysed by glycerol-3-phosphate dehydrogenase (NAD(P)+): gpsA.
  sn-Glycerol 3-phosphate <=> Glycerone phosphate. sn-Glycerol 3-phosphate + FAD <=> Glycerone phosphate + FADH2 (R00848, EC 1.1.5.3). Catalysed by glycerol-3-phosphate dehydrogenase: glpA (SMB_G1345).
  sn-Glycerol 3-phosphate <=> 1-Acyl-sn-glycerol 3-phosphate. Acyl phosphate + sn-Glycerol 3-phosphate <=> 1-Acyl-sn-glycerol 3-phosphate + Orthophosphate (R12241, EC 2.3.1.275). Catalysed by acyl phosphate:glycerol-3-phosphate acyltransferase: plsY (SMB_G2535).
  D-Ribulose 5-phosphate <=> D-Xylulose 5-phosphate (R01529, EC 5.1.3.1). Catalysed by ribulose-phosphate 3-epimerase: rpe (SMB_G1755).
  D-Fructose 6-phosphate <=> D-Fructose 1,6-bisphosphate. ATP + D-Fructose 6-phosphate <=> ADP + D-Fructose 1,6-bisphosphate (R00756, EC 2.7.1.11). Catalysed by 6-phosphofructokinase 1: pfkA (SMB_G0527).
  D-Fructose 1,6-bisphosphate <=> Glycerone phosphate + D-Glyceraldehyde 3-phosphate (R01068, EC 4.1.2.13). Catalysed by fructose-bisphosphate aldolase, class I: alf (SMB_P063); fructose-bisphosphate aldolase, class II: fba (SMB_G0843).
  D-Glyceraldehyde 3-phosphate <=> Glycerone phosphate (R01015, EC 5.3.1.1). Catalysed by triosephosphate isomerase (TIM): tpiA (SMB_G0725).
  D-Glyceraldehyde 3-phosphate <=> 3-Phospho-D-glyceroyl phosphate. D-Glyceraldehyde 3-phosphate + Orthophosphate + NAD+ <=> 3-Phospho-D-glyceroyl phosphate + NADH + H+ (R01061, EC 1.2.1.12). Catalysed by glyceraldehyde 3-phosphate dehydrogenase (phosphorylating): gapC (SMB_G0723).
  D-Glyceraldehyde 3-phosphate + D-Fructose 6-phosphate <=> D-Erythrose 4-phosphate + D-Xylulose 5-phosphate. D-Fructose 6-phosphate + D-Glyceraldehyde 3-phosphate <=> D-Erythrose 4-phosphate + D-Xylulose 5-phosphate (R01067, EC 2.2.1.1). Catalysed by transketolase: tkt (SMB_G0961), tkt (SMB_G1371).
  D-Glyceraldehyde 3-phosphate + Sedoheptulose 7-phosphate <=> D-Xylulose 5-phosphate + D-Ribose 5-phosphate. Sedoheptulose 7-phosphate + D-Glyceraldehyde 3-phosphate <=> D-Ribose 5-phosphate + D-Xylulose 5-phosphate (R01641, EC 2.2.1.1). Catalysed by transketolase: tkt.
  D-Ribose 5-phosphate <=> 5-Phospho-alpha-D-ribose 1-diphosphate. ATP + D-Ribose 5-phosphate <=> AMP + 5-Phospho-alpha-D-ribose 1-diphosphate (R01049, EC 2.7.6.1). Catalysed by ribose-phosphate pyrophosphokinase: SMB_G0835, prs (SMB_G3258).
  D-Ribose 5-phosphate <=> D-Ribulose 5-phosphate (R01056, EC 5.3.1.6). Catalysed by ribose 5-phosphate isomerase A: rpiA (SMB_G1456); ribose 5-phosphate isomerase B: SMB_G0742, rpiB (SMB_G2916).
  D-Glyceraldehyde 3-phosphate + Sedoheptulose 7-phosphate <=> D-Erythrose 4-phosphate + D-Fructose 6-phosphate. Sedoheptulose 7-phosphate + D-Glyceraldehyde 3-phosphate <=> D-Erythrose 4-phosphate + D-Fructose 6-phosphate (R08575, EC 2.2.1.2). Catalysed by transaldolase: tal (SMB_G1370).
  D-Fructose 6-phosphate <=> D-Fructose 1,6-bisphosphate. D-Fructose 1,6-bisphosphate + H2O <=> D-Fructose 6-phosphate + Orthophosphate (R00762, EC 3.1.3.11). Catalysed by fructose-1,6-bisphosphatase II: glpX (SMB_G1106); fructose-1,6-bisphosphatase III: fbp (SMB_G1597).
  Indole <=> L-Tryptophan. L-Serine + Indole <=> L-Tryptophan + H2O (R00674, EC 4.2.1.20). Catalysed by tryptophan synthase alpha chain: trpA; tryptophan synthase beta chain: trpB.
  S-Adenosyl-L-methionine <=> S-Adenosylmethioninamine. S-Adenosyl-L-methionine + H+ <=> S-Adenosylmethioninamine + CO2 (R00178, EC 4.1.1.50). Catalysed by S-adenosylmethionine decarboxylase: speD (SMB_G2636).
  L-Arginine <=> Urea + L-Ornithine. L-Arginine + H2O <=> L-Ornithine + Urea (R00551, EC 3.5.3.1). Catalysed by arginase: SMB_G1072.
  L-Arginine <=> Agmatine. L-Arginine <=> Agmatine + CO2 (R00566, EC 4.1.1.19). Catalysed by arginine decarboxylase: speA (SMB_G2372).
  Prephenate <=> 3-(4-Hydroxyphenyl)pyruvate. Prephenate + NAD+ <=> 3-(4-Hydroxyphenyl)pyruvate + CO2 + NADH + H+ (R01728, EC 1.3.1.12). Catalysed by prephenate dehydrogenase: tyrA (SMB_G0910).
  Isocitrate <=> 2-Oxoglutarate. Isocitrate + NAD+ <=> 2-Oxoglutarate + CO2 + NADH + H+ (R00709, EC 1.1.1.41). Catalysed by isocitrate dehydrogenase (NAD+): icd (SMB_G0989).
  (S)-Malate <=> Fumarate. (S)-Malate <=> Fumarate + H2O (R01082, EC 4.2.1.2). Catalysed by fumarate hydratase subunit alpha: SMB_G3127; fumarate hydratase subunit beta: fumB (SMB_G3126).
  D-Glucose 1-phosphate <=> alpha-D-Glucose 6-phosphate (R00959, EC 5.4.2.2). Catalysed by phosphoglucomutase: SMB_G2371.
  alpha-D-Glucose 6-phosphate <=> beta-D-Glucose 6-phosphate (R02739, EC 5.3.1.9). Catalysed by glucose-6-phosphate isomerase: pgi (SMB_G2715).
  D-Glucono-1,5-lactone 6-phosphate <=> 6-Phospho-D-gluconate. D-Glucono-1,5-lactone 6-phosphate + H2O <=> 6-Phospho-D-gluconate (R02035, EC 3.1.1.31). Catalysed by 6-phosphogluconolactonase: ykgB (SMB_G0087).
  alpha-D-Glucose 6-phosphate <=> beta-D-Fructose 6-phosphate (R02740, EC 5.3.1.9). Catalysed by glucose-6-phosphate isomerase: pgi.
  alpha-D-Glucose 6-phosphate <=> D-Fructose 6-phosphate (R13199, EC 5.3.1.9). Catalysed by glucose-6-phosphate isomerase: pgi.
  D-Glucose 1-phosphate <=> D-Glucose 6-phosphate (R08639, EC 5.4.2.2). Catalysed by phosphoglucomutase: SMB_G2371.
  D-Glucose 6-phosphate <=> D-Glucose. ATP + D-Glucose <=> ADP + D-Glucose 6-phosphate (R00299, EC 2.7.1.2). Catalysed by glucokinase: glcK (SMB_G2648).
  D-Glucose 6-phosphate <=> D-Fructose 6-phosphate (R00771, EC 5.3.1.9). Catalysed by glucose-6-phosphate isomerase: pgi.
  Starch <=> D-Glucose 1-phosphate. Starch + Orthophosphate <=> Amylose + D-Glucose 1-phosphate (R02111, EC 2.4.1.1). Catalysed by glycogen phosphorylase: SMB_G0874, glgP (SMB_G1689); pullulanase: SMB_G2714.
  Starch <=> Maltose + Dextrin. Starch <=> Dextrin + Maltose (R02112, EC 3.2.1.1, 3.2.1.133). Catalysed by alpha-amylase: amyA (SMB_P166); cyclomaltodextrinase / maltogenic alpha-amylase / neopullulanase: nplT (SMB_G2721).
  Maltodextrin <=> Maltose. Maltodextrin + H2O <=> Maltose (R11262, EC 3.2.1.1, 3.2.1.133). Catalysed by alpha-amylase: amyA; cyclomaltodextrinase / maltogenic alpha-amylase / neopullulanase: nplT.
  L-Homoserine <=> O-Succinyl-L-homoserine. Succinyl-CoA + L-Homoserine <=> CoA + O-Succinyl-L-homoserine (R01777, EC 2.3.1.46). Catalysed by homoserine O-succinyltransferase/O-acetyltransferase: metB (SMB_G1850).
  O-Succinyl-L-homoserine <=> Succinate + L-Cystathionine. O-Succinyl-L-homoserine + L-Cysteine <=> L-Cystathionine + Succinate (R03260, EC 2.5.1.48). Catalysed by cystathionine gamma-synthase: mccB (SMB_G0398).
  L-Threonine <=> Glycine. L-Threonine <=> Glycine + Acetaldehyde (R00751, EC 4.1.2.48). Catalysed by threonine aldolase: SMB_G3458.
  Aminofructose 6-phosphate <=> Iminoerythrose 4-phosphate. Aminofructose 6-phosphate + D-Ribose 5-phosphate <=> Iminoerythrose 4-phosphate + Sedoheptulose 7-phosphate (R06590, EC 2.2.1.1). Catalysed by transketolase: tkt.
  AMP <=> ADP. ATP + AMP <=> 2 ADP (R00127, EC 2.7.4.3). Catalysed by adenylate kinase: adk (SMB_G3148).
  IMP <=> 1-(5'-Phosphoribosyl)-5-formamido-4-imidazolecarboxamide. IMP + H2O <=> 1-(5'-Phosphoribosyl)-5-formamido-4-imidazolecarboxamide (R01127, EC 3.5.4.10). Catalysed by phosphoribosylaminoimidazolecarboxamide formyltransferase / IMP cyclohydrolase: SMB_G1419, purH (SMB_G2480).
  IMP <=> Xanthosine 5'-phosphate. IMP + NAD+ + H2O <=> Xanthosine 5'-phosphate + NADH + H+ (R01130, EC 1.1.1.205). Catalysed by IMP dehydrogenase: guaB (SMB_G2736).
  Xanthosine 5'-phosphate <=> Xanthine. Xanthosine 5'-phosphate + Diphosphate <=> Xanthine + 5-Phospho-alpha-D-ribose 1-diphosphate (R02142, EC 2.4.2.22, 2.4.2.8). Catalysed by hypoxanthine phosphoribosyltransferase: tilS_hprT (SMB_G3240); xanthine phosphoribosyltransferase: xpt (SMB_G0890).
  Xanthosine 5'-phosphate <=> Xanthosine. Xanthosine 5'-phosphate + H2O <=> Xanthosine + Orthophosphate (R02719, EC 3.1.3.5). Catalysed by 2',3'-cyclic-nucleotide 2'-phosphodiesterase / 3'-nucleotidase / 5'-nucleotidase: SMB_G0361.
  Xanthosine <=> Xanthine. Xanthosine + Orthophosphate <=> Xanthine + alpha-D-Ribose 1-phosphate (R02297, EC 2.4.2.1). Catalysed by purine-nucleoside phosphorylase: punA (SMB_G2097).
  L-Asparagine <=> L-Aspartate. L-Asparagine + H2O <=> L-Aspartate + Ammonia (R00485, EC 3.5.1.1). Catalysed by L-asparaginase: ansA (SMB_G1739).
  Sulfate <=> Adenylyl sulfate. ATP + Sulfate <=> Diphosphate + Adenylyl sulfate (R00529, EC 2.7.7.4). Catalysed by sulfate adenylyltransferase subunit 1: cysNC (SMB_G0111); sulfate adenylyltransferase subunit 2: cysD (SMB_G0110).
  L-Asparagine <=> L-Aspartate. ATP + L-Aspartate + L-Glutamine + H2O <=> AMP + Diphosphate + L-Asparagine + L-Glutamate (R00578, EC 6.3.5.4). Catalysed by asparagine synthase (glutamine-hydrolysing): asnO (SMB_G2276), asnO (SMB_G2282).
  (S)-Lactate <=> Pyruvate. (S)-Lactate + NAD+ <=> Pyruvate + NADH + H+ (R00703, EC 1.1.1.27). Catalysed by L-lactate dehydrogenase: ldh1 (SMB_G0272), ldh2 (SMB_G3593).
  Ethanol <=> Acetaldehyde. Ethanol + NAD+ <=> Acetaldehyde + NADH + H+ (R00754, EC 1.1.1.1). Catalysed by S-(hydroxymethyl)glutathione dehydrogenase / alcohol dehydrogenase: adhB (SMB_G3412); acetaldehyde dehydrogenase / alcohol dehydrogenase: adhe (SMB_P034), adhe1 (SMB_P160).
  5-Phosphoribosylamine <=> 5-Phospho-alpha-D-ribose 1-diphosphate. 5-Phosphoribosylamine + Diphosphate + L-Glutamate <=> L-Glutamine + 5-Phospho-alpha-D-ribose 1-diphosphate + H2O (R01072, EC 2.4.2.14). Catalysed by amidophosphoribosyltransferase: purF (SMB_G1416).
  L-Leucine <=> 4-Methyl-2-oxopentanoate. L-Leucine + 2-Oxoglutarate <=> 4-Methyl-2-oxopentanoate + L-Glutamate (R01090, EC 2.6.1.42). Catalysed by branched-chain amino acid aminotransferase: ilvE, SMB_G2259.
  Butanoyl-CoA <=> Crotonoyl-CoA. Butanoyl-CoA + NAD+ <=> Crotonoyl-CoA + NADH + H+ (R01171, EC 1.3.1.44). Catalysed by enoyl-[acyl-carrier protein] reductase / trans-2-enoyl-CoA reductase (NAD+): SMB_G0472.
  Butanoyl-CoA <=> Crotonoyl-CoA. Butanoyl-CoA + FAD <=> FADH2 + Crotonoyl-CoA (R01175, EC 1.3.8.1). Catalysed by butyryl-CoA dehydrogenase: bcd (SMB_G2746).
  alpha-D-Glucose <=> beta-D-Glucose (R01602, EC 5.1.3.3). Catalysed by aldose 1-epimerase: SMB_G0711, galM (SMB_G1372).
  beta-D-Glucose <=> beta-D-Glucose 6-phosphate. ATP + beta-D-Glucose <=> ADP + beta-D-Glucose 6-phosphate (R01600, EC 2.7.1.2). Catalysed by glucokinase: glcK.
  Apo-[acyl-carrier protein] <=> Acyl-carrier protein. CoA + Apo-[acyl-carrier protein] <=> Adenosine 3',5'-bisphosphate + Acyl-carrier protein (R01625, EC 2.7.8.7). Catalysed by holo-[acyl-carrier protein] synthase: acpS (SMB_G0499).
  alpha-D-Glucose <=> alpha-D-Glucose 6-phosphate. ATP + alpha-D-Glucose <=> ADP + alpha-D-Glucose 6-phosphate (R01786, EC 2.7.1.2). Catalysed by glucokinase: glcK.
  N-Acetylornithine <=> N-Acetyl-L-glutamate 5-semialdehyde. N-Acetylornithine + 2-Oxoglutarate <=> N-Acetyl-L-glutamate 5-semialdehyde + L-Glutamate (R02283, EC 2.6.1.11). Catalysed by acetylornithine/N-succinyldiaminopimelate aminotransferase: argD (SMB_G2423).
  Prunasin <=> Mandelonitrile. Prunasin + H2O <=> Mandelonitrile + D-Glucose (R02558, EC 3.2.1.21). Catalysed by beta-glucosidase: SMB_G1093.
  Prunasin <=> Amygdalin. Prunasin + D-Glucose <=> Amygdalin + H2O (R02985, EC 3.2.1.21). Catalysed by beta-glucosidase: SMB_G1093.
  (S)-3-Hydroxybutanoyl-CoA <=> Crotonoyl-CoA. (S)-3-Hydroxybutanoyl-CoA <=> Crotonoyl-CoA + H2O (R03026, EC 4.2.1.150). Catalysed by short-chain-enoyl-CoA hydratase: fadB (SMB_G2044), crt (SMB_G2747).
  (S)-2-Methylbutanoyl-CoA <=> 2-Methylbut-2-enoyl-CoA. (S)-2-Methylbutanoyl-CoA + Acceptor <=> 2-Methylbut-2-enoyl-CoA + Reduced acceptor (R03172, EC 1.3.8.1). Catalysed by butyryl-CoA dehydrogenase: bcd.
  5-Phosphoribosylamine <=> 5'-Phosphoribosylglycinamide. ATP + 5-Phosphoribosylamine + Glycine <=> ADP + Orthophosphate + 5'-Phosphoribosylglycinamide (R04144, EC 6.3.4.13). Catalysed by phosphoribosylamine---glycine ligase: purD (SMB_G1420).
  5'-Phosphoribosylglycinamide <=> 5'-Phosphoribosyl-N-formylglycinamide. 10-Formyltetrahydrofolate + 5'-Phosphoribosylglycinamide <=> Tetrahydrofolate + 5'-Phosphoribosyl-N-formylglycinamide (R04325, EC 2.1.2.2). Catalysed by phosphoribosylglycinamide formyltransferase 1: purN (SMB_G1418).
  5'-Phosphoribosyl-N-formylglycinamide <=> 2-(Formamido)-N1-(5'-phosphoribosyl)acetamidine. ATP + 5'-Phosphoribosyl-N-formylglycinamide + L-Glutamine + H2O <=> ADP + Orthophosphate + 2-(Formamido)-N1-(5'-phosphoribosyl)acetamidine + L-Glutamate (R04463, EC 6.3.5.3). Catalysed by phosphoribosylformylglycinamidine synthase: purQ_purL (SMB_G1680).
  2-(Formamido)-N1-(5'-phosphoribosyl)acetamidine <=> Aminoimidazole ribotide. ATP + 2-(Formamido)-N1-(5'-phosphoribosyl)acetamidine <=> ADP + Orthophosphate + Aminoimidazole ribotide (R04208, EC 6.3.3.1). Catalysed by phosphoribosylformylglycinamidine cyclo-ligase: purM (SMB_G1417).
  5-Carboxyamino-1-(5-phospho-D-ribosyl)imidazole <=> 1-(5-Phospho-D-ribosyl)-5-amino-4-imidazolecarboxylate (R07405, EC 5.4.99.18). Catalysed by 5-(carboxyamino)imidazole ribonucleotide mutase: purE (SMB_G1414).
  1-(5-Phospho-D-ribosyl)-5-amino-4-imidazolecarboxylate <=> 1-(5'-Phosphoribosyl)-5-amino-4-(N-succinocarboxamide)-imidazole. ATP + 1-(5-Phospho-D-ribosyl)-5-amino-4-imidazolecarboxylate + L-Aspartate <=> ADP + Orthophosphate + 1-(5'-Phosphoribosyl)-5-amino-4-(N-succinocarboxamide)-imidazole (R04591, EC 6.3.2.6). Catalysed by phosphoribosylaminoimidazole-succinocarboxamide synthase: purC (SMB_G1415).
  1-(5'-Phosphoribosyl)-5-amino-4-(N-succinocarboxamide)-imidazole <=> 1-(5'-Phosphoribosyl)-5-amino-4-imidazolecarboxamide. 1-(5'-Phosphoribosyl)-5-amino-4-(N-succinocarboxamide)-imidazole <=> Fumarate + 1-(5'-Phosphoribosyl)-5-amino-4-imidazolecarboxamide (R04559, EC 4.3.2.2). Catalysed by adenylosuccinate lyase: purB (SMB_G1846).
  1-(5'-Phosphoribosyl)-5-amino-4-imidazolecarboxamide <=> 1-(5'-Phosphoribosyl)-5-formamido-4-imidazolecarboxamide. 10-Formyltetrahydrofolate + 1-(5'-Phosphoribosyl)-5-amino-4-imidazolecarboxamide <=> Tetrahydrofolate + 1-(5'-Phosphoribosyl)-5-formamido-4-imidazolecarboxamide (R04560, EC 2.1.2.3). Catalysed by phosphoribosylaminoimidazolecarboxamide formyltransferase / IMP cyclohydrolase: SMB_G1419, purH.
  N6-Acetyl-LL-2,6-diaminoheptanedioate <=> N-Acetyl-L-2-amino-6-oxopimelate. N6-Acetyl-LL-2,6-diaminoheptanedioate + 2-Oxoglutarate <=> N-Acetyl-L-2-amino-6-oxopimelate + L-Glutamate (R04467, EC 2.6.1.-). Catalysed by aminotransferase: patA (SMB_G0383).
  Links Sinigrin and Sinigrin-6-phosphate. Sinigrin + Protein N(pi)-phospho-L-histidine <=> Sinigrin-6-phosphate + Protein histidine (R13791, EC 2.7.1.-). Catalysed by beta-glucoside PTS system EIICBA component: bglP (SMB_G1432).
  UDP-glucose <=> D-Glucose 1-phosphate. UTP + D-Glucose 1-phosphate <=> Diphosphate + UDP-glucose (R00289, EC 2.7.7.9). Catalysed by UTP--glucose-1-phosphate uridylyltransferase: yngB (SMB_G2283), SMB_G2369.
  D-Fructose <=> D-Fructose 6-phosphate. ATP + D-Fructose <=> ADP + D-Fructose 6-phosphate (R00760, EC 2.7.1.4). Catalysed by fructokinase: ydjE (SMB_G0433), SMB_G1548.
  Sucrose <=> D-Fructose. Sucrose + H2O <=> D-Fructose + D-Glucose (R00801, EC 3.2.1.20, 3.2.1.26). Catalysed by alpha-glucosidase: SMB_G2927; beta-fructofuranosidase: sacA (SMB_G0434).
  Sinigrin-6-phosphate + H2O <=> Allyl isothiocyanate + Sulfate + D-Glucose 6-phosphate (R13792, EC 3.2.1.86). Catalysed by 6-phospho-beta-glucosidase: bglC (SMB_G0393), abgA (SMB_G0759), SMB_G1102, bglH (SMB_G1430), SMB_G1433, bgla (SMB_P010).

Other genes on the map
  plsX (SMB_G1771): putative glycerol-3-phosphate acyltransferase PlsX [K03621; EC 2.3.1.274]
  lytD (SMB_G2359): N-acetylglucosaminidase domain- and ChW repeat-containing cell wall hydrolase [K23989; EC 3.2.1.96]

Name of this pathway: Biosynthesis of secondary metabolites - Clostridium acetobutylicum DSM 1731
KEGG pathway cae01110

Modules complete in this genome
  Lysine biosynthesis, DAP aminotransferase pathway, aspartate => lysine (M00527)
  Valine/isoleucine biosynthesis, pyruvate => valine / 2-oxobutanoate => isoleucine (M00019)
  Cysteine biosynthesis, serine => cysteine (M00021)
  Tryptophan biosynthesis, chorismate => tryptophan (M00023)
  Histidine biosynthesis, PRPP => histidine (M00026)
  Pantothenate biosynthesis, valine/L-aspartate => pantothenate (M00119)
  Threonine biosynthesis, aspartate => homoserine => threonine (M00018)
  Leucine biosynthesis, 2-oxoisovalerate => 2-oxoisocaproate (M00432)
  Heme biosynthesis, archaea, siroheme => heme (M00847)
  dTDP-L-Rha biosynthesis, Glc-1P => dTDP-L-Rha (M00793)
